Citric acid cycle in Escherichia coli DEC1D
Subsystem of AGORA2 Escherichia coli DEC1D, a genome-scale metabolic model of Escherichia coli DEC1D, version 2.01. It holds 26 reactions and 43 genes.

1. aconitase (half-reaction A, Citrate hydro-lyase) (ACONTa), EC 4.2.1.3
   Citrate <-> cis-Aconitate + H2O  (cytosol)
   Genes: BC41_RS21000

2. aconitase (half-reaction B, Isocitrate hydro-lyase) (ACONTb), EC 4.2.1.3
   cis-Aconitate + H2O <-> Isocitrate  (cytosol)
   Genes: BC41_RS21000

3. isocitrate dehydrogenase NAD irreversible (ICDHxi)
   Isocitrate + NAD+ -> 2-Oxoglutarate + CO2 + NADH  (cytosol)

4. 2-oxoglutarate dehydrogenase (r0163c), EC 1.2.4.2
   2-Oxoglutarate + H+ + Thiamine diphosphate -> 3-Carboxy-1-hydroxypropyl-ThPP + CO2  (cytosol)
   Genes: 868136.3.1246_11.peg or 868136.3.1247_12.peg or 868136.3.212_11.peg or 868136.3.213_12.peg or 868136.3.214_13.peg or 868136.3.669_13.peg

5. 3-Carboxy-1-hydroxypropyl-ThPP:lipoamide (3CARLPDH), EC 1.2.4.2
   3-Carboxy-1-hydroxypropyl-ThPP + lipoamide <-> S-Succinyldihydrolipoamide + Thiamine diphosphate  (cytosol)
   Genes: 868136.3.1246_11.peg or 868136.3.1247_12.peg or 868136.3.212_11.peg or 868136.3.213_12.peg or 868136.3.214_13.peg or 868136.3.669_13.peg

6. Isocitrate Dehydrogenase (NADP) (ICDHy), EC 1.1.1.42
   Isocitrate + NADP+ -> 2-Oxoglutarate + CO2 + NADPH  (cytosol)
   Genes: 868136.3.1943_7.peg

7. Isocitrate lyase (ICL), EC 4.1.3.1
   Isocitrate -> glyoxylate + Succinate  (cytosol)
   Genes: 868136.3.4910_41.peg

8. succinate dehydrogenase (SUCD1i)
   FAD + Succinate -> FADH2 + Fumarate  (cytosol)

9. fumarate reductase (FRD2), EC 1.3.99.1
   Fumarate + Menaquinol 8 -> Menaquinone 8 + Succinate  (cytosol)
   Genes: 868136.3.331_26.peg or 868136.3.332_24.peg

10. Malate dehydrogenase (menaquinone 8 as acceptor) (MDH3), EC 1.1.5.4
   L-malate + Menaquinone 8 -> Menaquinol 8 + Oxaloacetate  (cytosol)
   Genes: 868136.3.3127_40.peg

11. Malate Dehydrogenase (MDH), EC 1.1.1.299, 1.1.1.37
   L-malate + NAD+ <-> H+ + NADH + Oxaloacetate  (cytosol)
   Genes: 868136.3.1356_38.peg or 868136.3.218_38.peg or 868136.3.3985_38.peg or 868136.3.4199_38.peg

12. ITP oxaloacetate carboxy lyase adding ITP phosphoenolpyruvate forming, irreversible (OAACLi)
   ITP(3-) + Oxaloacetate -> CO2 + IDP(3-) + Phosphoenolpyruvate  (cytosol)
   Genes: BC41_RS02975 or WP_000050149.1

13. phosphoenolpyruvate carboxykinase (PPCKr), EC 4.1.1.49
   ATP + Oxaloacetate <-> ADP + CO2 + Phosphoenolpyruvate  (cytosol)

14. Oxaloacetate synthase, reversible (OAASr), EC 2.3.3.1, 2.3.3.3, 4.1.3.7
   Citrate + CoA + H+ <-> Acetyl-CoA + H2O + Oxaloacetate  (cytosol)
   Genes: 868136.3.1239.peg

15. succinate dehydrogenase (irreversible) (menaquinone8) (SUCDimq)
   Menaquinone 8 + Succinate -> Fumarate + Menaquinol 8  (cytosol)
   Genes: 868136.3.1241_29.peg or 868136.3.1242_33.peg

16. fumarate reductase (FRD3), EC 1.3.99.1
   2-Demethylmenaquinol 8 + Fumarate -> 2-Demethylmenaquinone 8 + Succinate  (cytosol)
   Genes: 868136.3.331_26.peg or 868136.3.332_24.peg

17. succinate dehydrogenase (irreversible) (SUCDi), EC 1.3.5.2
   Ubiquinone-8 + Succinate -> Fumarate + Ubiquinol-8  (cytosol)
   Genes: 868136.3.1241_29.peg or 868136.3.1242_33.peg

18. fumarate reductase (FRD7), EC 1.3.99.1
   Fumarate + Ubiquinol-8 -> Ubiquinone-8 + Succinate  (cytosol)

19. succinyl-CoA synthetase (ADP-forming) (SUCOAS), EC 6.2.1.5
   ATP + CoA + Succinate <-> ADP + phosphate + Succinyl-CoA  (cytosol)
   Genes: 868136.3.1248_21.peg or 868136.3.1249_20.peg or 868136.3.215_21.peg or 868136.3.216_20.peg

20. succinyl-CoA:enzyme N6-(dihydrolipoyl)lysine S-succinyltransferase, irreversible (r0556ci)
   dihydrolipoamide + Succinyl-CoA -> S-Succinyldihydrolipoamide + CoA  (cytosol)
   Genes: 868136.3.1246_11.peg or 868136.3.1247_12.peg or 868136.3.212_11.peg or 868136.3.213_12.peg or 868136.3.214_13.peg or 868136.3.669_13.peg

21. Fumarase (FUM), EC 4.2.1.2
   Fumarate + H2O <-> L-malate  (cytosol)
   Genes: 868136.3.2444_36.peg or 868136.3.2445_34.peg or 868136.3.299_34.peg or 868136.3.317_36.peg

22. (S)-Malate:FAD oxidoreductase, irreversible (MALFADOi)
   FAD + L-malate -> FADH2 + Oxaloacetate  (cytosol)
   Genes: BC41_RS10000 or WP_000758090.1

23. Malate dehydrogenase (ubiquinone 8 as acceptor) (MDH2), EC 1.1.5.4
   L-malate + Ubiquinone-8 -> Oxaloacetate + Ubiquinol-8  (cytosol)
   Genes: 868136.3.3127_40.peg

24. malic enzyme (NAD) (ME1), EC 1.1.1.38
   L-malate + NAD+ -> CO2 + NADH + Pyruvate  (cytosol)
   Genes: WP_000433462.1 or BC41_RS13820

25. Citrate Lyase (CITL), EC 4.1.3.6
   Citrate -> Acetate + Oxaloacetate  (cytosol)
   Genes: BC41_RS18795 or BC41_RS18800 or BC41_RS18790

26. succinate dehyrdogenase (SUCD4), EC 1.3.99.1
   FADH2 + Ubiquinone-8 <-> FAD + Ubiquinol-8  (cytosol)
   Genes: ((BC41_RS22515 or BC41_RS18340 or WP_000775544.1) and (BC41_RS18335 or BC41_RS22520)) or BC41_RS0124675 or BC41_RS18345

Genes: 868136.3.1246_11.peg, 868136.3.1247_12.peg, 868136.3.212_11.peg, 868136.3.213_12.peg, 868136.3.214_13.peg, 868136.3.669_13.peg, BC41_RS21000, BC41_RS18795, BC41_RS18800, BC41_RS18790, 868136.3.331_26.peg, 868136.3.332_24.peg, 868136.3.2444_36.peg, 868136.3.2445_34.peg, 868136.3.299_34.peg, 868136.3.317_36.peg, 868136.3.1943_7.peg, 868136.3.4910_41.peg, BC41_RS10000, WP_000758090.1, 868136.3.1356_38.peg, 868136.3.218_38.peg, 868136.3.3985_38.peg, 868136.3.4199_38.peg, 868136.3.3127_40.peg, WP_000433462.1, BC41_RS13820, BC41_RS02975, WP_000050149.1, 868136.3.1239.peg, BC41_RS22515, BC41_RS18340, WP_000775544.1, BC41_RS18335, BC41_RS22520, BC41_RS0124675, BC41_RS18345, 868136.3.1241_29.peg, 868136.3.1242_33.peg, 868136.3.1248_21.peg, 868136.3.1249_20.peg, 868136.3.215_21.peg, 868136.3.216_20.peg